Cardiolipin Biosynthesis CL(i-12:0/13:0/i-20:0/21:0) (SMP0670251)

Organism: Rattus norvegicus
Category: Metabolite Pathway / Metabolic
Propagated by homology from SMP0228280

Summary:
Cardiolipin (CL) is an important component of the inner mitochondrial membrane where it constitutes about 20% of the total lipid composition. It is essential for the optimal function of numerous enzymes that are involved in mitochondrial energy metabolism (Wikipedia). Cardiolipin biosynthesis occurs mainly in the mitochondria, but there also exists an alternative synthesis route for CDP-diacylglycerol that takes place in the endoplasmic reticulum. This second route may supplement this pathway. All membrane-localized enzymes are coloured dark green in the image. First, dihydroxyacetone phosphate (or glycerone phosphate) from glycolysis is used by the cytosolic enzyme glycerol-3-phosphate dehydrogenase [NAD(+)] to synthesize sn-glycerol 3-phosphate. Second, the mitochondrial outer membrane enzyme glycerol-3-phosphate acyltransferase esterifies an acyl-group to the sn-1 position of sn-glycerol 3-phosphate to form 1-acyl-sn-glycerol 3-phosphate (lysophosphatidic acid or LPA). Third, the enzyme 1-acyl-sn-glycerol-3-phosphate acyltransferase converts LPA into phosphatidic acid (PA or 1,2-diacyl-sn-glycerol 3-phosphate) by esterifying an acyl-group to the sn-2 position of the glycerol backbone. PA is then transferred to the inner mitochondrial membrane to continue cardiolipin synthesis. Fourth, magnesium-dependent phosphatidate cytidylyltransferase catalyzes the conversion of PA into CDP-diacylglycerol. Fifth, CDP-diacylglycerol--glycerol-3-phosphate 3-phosphatidyltransferase synthesizes phosphatidylglycerophosphate (PGP). Sixth, phosphatidylglycerophosphatase and protein-tyrosine phosphatase dephosphorylates PGP to form phosphatidylglycerol (PG). Last, cardiolipin synthase catalyzes the synthesis of cardiolipin by transferring a phosphatidyl group from a second CDP-diacylglycerol to PG. It requires a divalent metal cation cofactor.

References:
PMID 15057822, PMID 22673903, PMID 15489334, PMID 15632090